AGORA2 Salmonella enterica subsp enterica serovar Heidelberg str B182: Transport, periplasmatic (part 1 of 2)
Organism: Salmonella enterica subsp enterica serovar Heidelberg str B182
442 reactions.

- (S)-propane-1,2-diol [extracellular space] ⇌ (S)-propane-1,2-diol [periplasm]. (S)-propane-1,2-diol diffusion extracellular to periplasm, no gene assigned.
- (S)-propane-1,2-diol [periplasm] ⇌ (S)-propane-1,2-diol [cytosol]. S-Propane-1,2-diol facilitated transport, periplasmatic, no gene assigned.
- 1,5-Diaminopentane [extracellular space] ⇌ 1,5-Diaminopentane [periplasm]. 1,5-Diaminopentane diffusion extracellular to periplasm, no gene assigned.
- 1,5-Diaminopentane [cytosol] + H+ [periplasm] + L-lysine [periplasm] ⇌ 1,5-Diaminopentane [periplasm] + H+ [cytosol] + L-lysine [cytosol]. Lysine/Cadaverine antiporter, periplasmatic, no gene assigned.
- H+ [periplasm] + L-lysine [periplasm] ⇌ H+ [cytosol] + L-lysine [cytosol]. L-lysine reversible transport via proton symport, periplasmatic, no gene assigned.
- H+ [periplasm] + L-lysine [cytosol] → H+ [cytosol] + L-lysine [periplasm]. L-lysine transport out via proton antiport (cytoplasm to extracellular), periplasmatic, no gene assigned.
- L-lysine [extracellular space] ⇌ L-lysine [periplasm]. L-lysine diffusion extracellular to periplasm, no gene assigned.
- 1,5-Diaminopentane [cytosol] → 1,5-Diaminopentane [periplasm]. 1,5-Diaminopentane (cadaverine) export, periplasmatic, no gene assigned.
- 2-Dehydro-3-deoxy-D-gluconate [extracellular space] ⇌ 2-Dehydro-3-deoxy-D-gluconate [periplasm]. 2-Dehydro-3-deoxy-D-gluconate diffusion extracellular to periplasm, no gene assigned.
- 2-Dehydro-3-deoxy-D-gluconate [periplasm] + H+ [periplasm] ⇌ 2-Dehydro-3-deoxy-D-gluconate [cytosol] + H+ [cytosol]. 2-dehydro-3-deoxy-D-gluconate transport via proton symport, reversible, periplasmatic, no gene assigned.
- 2-Demethylmenaquinone 8 [extracellular space] ⇌ 2-Demethylmenaquinone 8 [periplasm]. 2-Demethylmenaquinone 8 diffusion extracellular to periplasm, no gene assigned.
- 2-Demethylmenaquinone 8 [periplasm] + ATP [cytosol] + H2O [cytosol] → 2-Demethylmenaquinone 8 [cytosol] + ADP [cytosol] + H+ [cytosol] + phosphate [cytosol]. 2-Demethylmenaquinone 8 uptake via ABC transporter, periplasmatic, no gene assigned.
- (3,4-dihydroxyphenyl)acetate [extracellular space] ⇌ (3,4-dihydroxyphenyl)acetate [periplasm]. (3,4-dihydroxyphenyl)acetate diffusion extracellular to periplasm, no gene assigned.
- (3,4-dihydroxyphenyl)acetate [periplasm] + H+ [periplasm] ⇌ (3,4-dihydroxyphenyl)acetate [cytosol] + H+ [cytosol]. (3,4-dihydroxyphenyl)acetate transport in via proton symport reversible, periplasmatic, no gene assigned.
- L-dopa [extracellular space] ⇌ L-dopa [periplasm]. L-dopa diffusion extracellular to periplasm, no gene assigned.
- L-dopa [periplasm] + Dopamine [cytosol] ⇌ L-dopa [cytosol] + Dopamine [periplasm]. L-Dopa/Dopamine antiport, periplasmatic, no gene assigned.
- Dopamine [extracellular space] ⇌ Dopamine [periplasm]. Dopamine diffusion extracellular to periplasm, no gene assigned.
- 3-Hydroxyphenylacetate [extracellular space] ⇌ 3-Hydroxyphenylacetate [periplasm]. 3-Hydroxyphenylacetate diffusion extracellular to periplasm, no gene assigned.
- 3-Hydroxyphenylacetate [periplasm] + H+ [periplasm] ⇌ 3-Hydroxyphenylacetate [cytosol] + H+ [cytosol]. 3-Hydroxyphenylacetate transport in via proton symport reversible, periplasmatic, no gene assigned.
- 4-Aminobutanoate [extracellular space] ⇌ 4-Aminobutanoate [periplasm]. 4-Aminobutanoate diffusion extracellular to periplasm, no gene assigned.
- 4-Aminobutanoate [periplasm] + H+ [periplasm] ⇌ 4-Aminobutanoate [cytosol] + H+ [cytosol]. Transport of 4-Aminobutyrate  via Proton Symport, Reversible, periplasmatic, no gene assigned.
- (4-hydroxyphenyl)acetaldehyde [extracellular space] ⇌ (4-hydroxyphenyl)acetaldehyde [periplasm]. (4-hydroxyphenyl)acetaldehyde diffusion extracellular to periplasm, no gene assigned.
- (4-hydroxyphenyl)acetaldehyde [periplasm] + H+ [periplasm] ⇌ (4-hydroxyphenyl)acetaldehyde [cytosol] + H+ [cytosol]. (4-hydroxyphenyl)acetaldehyde transport in via proton symport reversible, periplasmatic, no gene assigned.
- 5-Aminosalicylic Acid (Mesalamine) [extracellular space] ⇌ 5-Aminosalicylic Acid (Mesalamine) [periplasm]. 5-aminosalicylic acid (Mesalamine) diffusion extracellular to periplasm, no gene assigned.
- 5-Aminosalicylic Acid (Mesalamine) [periplasm] ⇌ 5-Aminosalicylic Acid (Mesalamine) [cytosol]. 5-aminosalicylic acid permease, periplasmatic, no gene assigned.
- 5-Fluorouracil [extracellular space] ⇌ 5-Fluorouracil [periplasm]. 5-Fluorouracil diffusion extracellular to periplasm, no gene assigned.
- 5-Fluorouracil [periplasm] ⇌ 5-Fluorouracil [cytosol]. 5-Fluorouracil transport via Faciliated Diffusion, periplasmatic, no gene assigned.
- 5-Methylthioadenosine [extracellular space] ⇌ 5-Methylthioadenosine [periplasm]. 5-Methylthioadenosine diffusion extracellular to periplasm, no gene assigned.
- 5-Methylthioadenosine [periplasm] ⇌ 5-Methylthioadenosine [cytosol]. Transport of 5-S-Methyl-5-Thioadenosine, periplasmatic, no gene assigned.
- 7-Aminoclonazepam [extracellular space] ⇌ 7-Aminoclonazepam [periplasm]. 7-Aminoclonazepam diffusion extracellular to periplasm, no gene assigned.
- N-Acetyl-5-Aminosalicylic Acid [cytosol] ⇌ N-Acetyl-5-Aminosalicylic Acid [periplasm]. N-Acetyl-5-Aminosalicylic Acid permease, periplasmatic, no gene assigned.
- N-Acetyl-5-Aminosalicylic Acid [extracellular space] ⇌ N-Acetyl-5-Aminosalicylic Acid [periplasm]. N-Acetyl-5-Aminosalicylic Acid diffusion extracellular to periplasm, no gene assigned.
- Acetaldehyde [extracellular space] ⇌ Acetaldehyde [periplasm]. acetaldehyde diffusion extracellular to periplasm, no gene assigned.
- Acetaldehyde [periplasm] ⇌ Acetaldehyde [cytosol]. Acetaldehyde Reversible Transport, periplasmatic, no gene assigned.
- N-acetyl-D-glucosamine [extracellular space] ⇌ N-acetyl-D-glucosamine [periplasm]. N-acetyl-D-glucosamine diffusion extracellular to periplasm, no gene assigned.
- N-acetyl-D-glucosamine [periplasm] + H+ [periplasm] → N-acetyl-D-glucosamine [cytosol] + H+ [cytosol]. N-acetylglucosamine transport via proton symport irreversible, periplasmatic, no gene assigned.
- N-acetyl-D-glucosamine [periplasm] + Phosphoenolpyruvate [cytosol] → N-acetyl-D-glucosamine 6-phosphate(2-) [cytosol] + Pyruvate [cytosol]. N-Acetyl-D-glucosamine transport via PEP:Pyr PTS, periplasmatic, no gene assigned.
- H+ [periplasm] + Pyruvate [periplasm] ⇌ H+ [cytosol] + Pyruvate [cytosol]. Transport of Pyruvate Reversible via Proton Symport, periplasmatic, no gene assigned.
- N-Acetylisoniazid [cytosol] ⇌ N-Acetylisoniazid [periplasm]. N-Acetylisoniazid permease, periplasmatic, no gene assigned.
- N-Acetylisoniazid [extracellular space] ⇌ N-Acetylisoniazid [periplasm]. N-Acetylisoniazid diffusion extracellular to periplasm, no gene assigned.
- N-acetylneuraminate [extracellular space] ⇌ N-acetylneuraminate [periplasm]. N-acetylneuraminate diffusion extracellular to periplasm, no gene assigned.
- N-acetylneuraminate [periplasm] + ATP [cytosol] + H2O [cytosol] → N-acetylneuraminate [cytosol] + ADP [cytosol] + H+ [cytosol] + phosphate [cytosol]. N-acetylneuraminic acid uptake via ABC transporter, periplasmatic, no gene assigned.
- Acetate [extracellular space] ⇌ Acetate [periplasm]. acetate diffusion extracellular to periplasm, no gene assigned.
- Acetate [periplasm] ⇌ Acetate [cytosol]. acetate transporter, periplasmatic, no gene assigned.
- Adenosine [extracellular space] ⇌ Adenosine [periplasm]. Adenosine diffusion extracellular to periplasm, no gene assigned.
- Adenosine [periplasm] + H+ [periplasm] ⇌ Adenosine [cytosol] + H+ [cytosol]. Adenosine Transport Cnt3, periplasmatic, no gene assigned.
- Adenosylcobalamin [extracellular space] ⇌ Adenosylcobalamin [periplasm]. Adenosylcobalamin diffusion extracellular to periplasm, no gene assigned.
- Adenosylcobalamin [periplasm] + ATP [cytosol] + H2O [cytosol] → Adenosylcobalamin [cytosol] + ADP [cytosol] + H+ [cytosol] + phosphate [cytosol]. Adenosylcobalamin transport via ABC system, periplasmatic, no gene assigned.
- Adenosylcobalamin [cytosol] → Adenosylcobalamin [periplasm]. Release of B12 by SIMPle Diffusion, periplasmatic, no gene assigned.
- 2-Oxoglutarate [extracellular space] ⇌ 2-Oxoglutarate [periplasm]. 2-Oxoglutarate diffusion extracellular to periplasm, no gene assigned.
- 2-Oxoglutarate [periplasm] + H+ [periplasm] ⇌ 2-Oxoglutarate [cytosol] + H+ [cytosol]. 2-oxoglutarate reversible transport via symport, periplasmatic, no gene assigned.
- L-alanyl-L-aspartate [extracellular space] ⇌ L-alanyl-L-aspartate [periplasm]. L-alanyl-L-aspartate diffusion extracellular to periplasm, no gene assigned.
- L-alanyl-L-aspartate [periplasm] + ATP [cytosol] + H2O [cytosol] → ADP [cytosol] + L-alanyl-L-aspartate [cytosol] + H+ [cytosol] + phosphate [cytosol]. L-alanyl-L-aspartate transport via ABC system, periplasmatic, no gene assigned.
- L-alanyl-L-glutamine [extracellular space] ⇌ L-alanyl-L-glutamine [periplasm]. L-alanyl-L-glutamine diffusion extracellular to periplasm, no gene assigned.
- L-alanyl-L-glutamine [periplasm] + ATP [cytosol] + H2O [cytosol] → ADP [cytosol] + L-alanyl-L-glutamine [cytosol] + H+ [cytosol] + phosphate [cytosol]. L-alanyl-L-glutamine transport via ABC system, periplasmatic, no gene assigned.
- L-alanyl-L-glutamate [extracellular space] ⇌ L-alanyl-L-glutamate [periplasm]. L-alanyl-L-glutamate diffusion extracellular to periplasm, no gene assigned.
- L-alanyl-L-glutamate [periplasm] + ATP [cytosol] + H2O [cytosol] → ADP [cytosol] + L-alanyl-L-glutamate [cytosol] + H+ [cytosol] + phosphate [cytosol]. L-alanyl-L-glutamate transport via ABC system, periplasmatic, no gene assigned.
- L-alanylglycine [extracellular space] ⇌ L-alanylglycine [periplasm]. L-alanylglycine diffusion extracellular to periplasm, no gene assigned.
- L-alanylglycine [periplasm] + ATP [cytosol] + H2O [cytosol] → ADP [cytosol] + L-alanylglycine [cytosol] + H+ [cytosol] + phosphate [cytosol]. L-alanylglycine transport via ABC system, periplasmatic, no gene assigned.
- L-alanyl-L-histidine [extracellular space] ⇌ L-alanyl-L-histidine [periplasm]. L-alanyl-L-histidine diffusion extracellular to periplasm, no gene assigned.
- L-alanyl-L-histidine [periplasm] + ATP [cytosol] + H2O [cytosol] → ADP [cytosol] + L-alanyl-L-histidine [cytosol] + H+ [cytosol] + phosphate [cytosol]. L-alanyl-L-histidine transport via ABC system, periplasmatic, no gene assigned.
- L-alanyl-L-leucine [extracellular space] ⇌ L-alanyl-L-leucine [periplasm]. L-alanyl-L-leucine diffusion extracellular to periplasm, no gene assigned.
- L-alanyl-L-leucine [periplasm] + ATP [cytosol] + H2O [cytosol] → ADP [cytosol] + L-alanyl-L-leucine [cytosol] + H+ [cytosol] + phosphate [cytosol]. L-alanyl-L-leucine transport via ABC system, periplasmatic, no gene assigned.
- L-alanyl-L-threonine [extracellular space] ⇌ L-alanyl-L-threonine [periplasm]. L-alanyl-L-threonine diffusion extracellular to periplasm, no gene assigned.
- L-alanyl-L-threonine [periplasm] + ATP [cytosol] + H2O [cytosol] → ADP [cytosol] + L-alanyl-L-threonine [cytosol] + H+ [cytosol] + phosphate [cytosol]. L-alanyl-L-threonine transport via ABC system, periplasmatic, no gene assigned.
- D-alanine [extracellular space] ⇌ D-alanine [periplasm]. D-alanine diffusion extracellular to periplasm, no gene assigned.
- D-alanine [periplasm] + H+ [periplasm] ⇌ D-alanine [cytosol] + H+ [cytosol]. D-Alanine Transport via Proton Symport, periplasmatic, no gene assigned.
- L-alanine [extracellular space] ⇌ L-alanine [periplasm]. L-alanine diffusion extracellular to periplasm, no gene assigned.
- L-alanine [periplasm] ⇌ L-alanine [cytosol]. Transport of Alanine via Pat4, periplasmatic, no gene assigned.
- L-alanine [periplasm] + H+ [periplasm] → L-alanine [cytosol] + H+ [cytosol]. L-alanine transport in via proton symport, periplasmatic, no gene assigned.
- Allantoin [extracellular space] ⇌ Allantoin [periplasm]. Allantoin diffusion extracellular to periplasm, no gene assigned.
- Allantoin [periplasm] + H+ [periplasm] ⇌ Allantoin [cytosol] + H+ [cytosol]. Allatoin transport in via proton symport, periplasmatic, no gene assigned.
- 7-Amino Nitrozepam [extracellular space] ⇌ 7-Amino Nitrozepam [periplasm]. 7-Amino Nitrozepam diffusion extracellular to periplasm, no gene assigned.
- Arabinotriose [extracellular space] ⇌ Arabinotriose [periplasm]. Arabinotriose diffusion extracellular to periplasm, no gene assigned.
- L-arabinose [extracellular space] ⇌ L-arabinose [periplasm]. L-arabinose diffusion extracellular to periplasm, no gene assigned.
- L-arabinose [periplasm] + ATP [cytosol] + H2O [cytosol] → ADP [cytosol] + L-arabinose [cytosol] + H+ [cytosol] + phosphate [cytosol]. L-arabinose transport via ABC system, periplasmatic (EC 3.6.3.17), no gene assigned.
- Arbutin [extracellular space] ⇌ Arbutin [periplasm]. Arbutin diffusion extracellular to periplasm, no gene assigned.
- Arbutin [periplasm] + Phosphoenolpyruvate [cytosol] → Arbutin 6-phosphate [cytosol] + Pyruvate [cytosol]. arbutin transport via PEP:Pyr PTS, periplasmatic, no gene assigned.
- L-arginine [extracellular space] ⇌ L-arginine [periplasm]. L-arginine diffusion extracellular to periplasm, no gene assigned.
- L-arginine [periplasm] + Ornithine [cytosol] ⇌ L-arginine [cytosol] + Ornithine [periplasm]. Y+Lat2 Utilized Transport, periplasmatic, no gene assigned.
- H+ [periplasm] + Ornithine [periplasm] ⇌ H+ [cytosol] + Ornithine [cytosol]. orntithine reversible transport in via proton symport, periplasmatic, no gene assigned.
- Ornithine [cytosol] + Putrescine [periplasm] ⇌ Ornithine [periplasm] + Putrescine [cytosol]. putrescine/ornithine antiporter, periplasmatic, no gene assigned.
- Ornithine [extracellular space] ⇌ Ornithine [periplasm]. Ornithine diffusion extracellular to periplasm, no gene assigned.
- L-aspartate [extracellular space] ⇌ L-aspartate [periplasm]. L-aspartate diffusion extracellular to periplasm, no gene assigned.
- L-aspartate [periplasm] + ATP [cytosol] + H2O [cytosol] → ADP [cytosol] + L-aspartate [cytosol] + H+ [cytosol] + phosphate [cytosol]. L-aspartate transport via ABC system, periplasmatic (EC 3.6.3.21), no gene assigned.
- L-aspartate [periplasm] + 2 H+ [periplasm] → L-aspartate [cytosol] + 2 H+ [cytosol]. Aspartate transport via proton symport (2 H) irreversible, periplasmatic, no gene assigned.
- L-aspartate [periplasm] + 3 H+ [periplasm] → L-aspartate [cytosol] + 3 H+ [cytosol]. L-asparate transport via proton symport (3 H), periplasmatic, no gene assigned.
- (R)-3-hydroxybutyrate [extracellular space] ⇌ (R)-3-hydroxybutyrate [periplasm]. (R)-3-hydroxybutyrate diffusion extracellular to periplasm, no gene assigned.
- (R)-3-hydroxybutyrate [periplasm] ⇌ (R)-3-hydroxybutyrate [cytosol]. Transport of (R)-3-hydroxybutanoate [extraorganism-cytosol](passive), periplasmatic, no gene assigned.
- Benzamide [periplasm] + H+ [periplasm] ⇌ Benzamide [cytosol] + H+ [cytosol]. Benzamide transport via proton symport, periplasm, no gene assigned.
- benzoate [cytosol] → benzoate [periplasm]. beta-glucuronidase reaction product export Benzoate, periplasmatic, no gene assigned.
- benzoate [extracellular space] ⇌ benzoate [periplasm]. benzoate diffusion extracellular to periplasm, no gene assigned.
- chenodeoxycholate [extracellular space] ⇌ chenodeoxycholate [periplasm]. chenodeoxycholate diffusion extracellular to periplasm, no gene assigned.
- calcium(2+) [extracellular space] ⇌ calcium(2+) [periplasm]. calcium(2+) diffusion extracellular to periplasm (EC 3.6.3.8), no gene assigned.
- calcium(2+) [periplasm] + H+ [cytosol] → calcium(2+) [cytosol] + H+ [periplasm]. Calcium transport via proton antiport, irreversible, periplasmatic, no gene assigned.
- Cob(I)alamin [extracellular space] ⇌ Cob(I)alamin [periplasm]. Cob(I)alamin diffusion extracellular to periplasm, no gene assigned.
- ATP [cytosol] + Cob(I)alamin [periplasm] + H2O [cytosol] → ADP [cytosol] + Cob(I)alamin [cytosol] + H+ [cytosol] + phosphate [cytosol]. Cob(1)alamin transport via ABC system, periplasmatic (EC 3.6.3.33), no gene assigned.
- Cob(I)alamin [cytosol] → Cob(I)alamin [periplasm]. Cobalamin secretion, periplasmatic, no gene assigned.
- Cob(II)alamin [extracellular space] ⇌ Cob(II)alamin [periplasm]. Cob(II)alamin diffusion extracellular to periplasm, no gene assigned.
- ATP [cytosol] + Cob(II)alamin [periplasm] + H2O [cytosol] → ADP [cytosol] + Cob(II)alamin [cytosol] + H+ [cytosol] + phosphate [cytosol]. Cob(II)alamin transport via ABC system, periplasmatic, no gene assigned.
- ATP [cytosol] + Cadmium [cytosol] + H2O [cytosol] → ADP [cytosol] + Cadmium [periplasm] + H+ [cytosol] + phosphate [cytosol]. cadmium transport out via ABC system, periplasmatic, no gene assigned.
- Cadmium [extracellular space] ⇌ Cadmium [periplasm]. Cadmium diffusion extracellular to periplasm, no gene assigned.
- L-cysteinylglycine [extracellular space] ⇌ L-cysteinylglycine [periplasm]. L-cysteinylglycine diffusion extracellular to periplasm, no gene assigned.
- ATP [cytosol] + L-cysteinylglycine [periplasm] + H2O [cytosol] → ADP [cytosol] + L-cysteinylglycine [cytosol] + H+ [cytosol] + phosphate [cytosol]. L-cysteinylglycine transport via ABC system, periplasmatic, no gene assigned.
- Chloramphenicol [extracellular space] ⇌ Chloramphenicol [periplasm]. Chloramphenicol diffusion extracellular to periplasm, no gene assigned.
- Cholate [extracellular space] ⇌ Cholate [periplasm]. Cholate diffusion extracellular to periplasm, no gene assigned.
- Citrate [extracellular space] ⇌ Citrate [periplasm]. Citrate diffusion extracellular to periplasm, no gene assigned.
- Citrate [periplasm] + H+ [periplasm] → Citrate [cytosol] + H+ [cytosol]. citrate transport in via proton symport, periplasmatic, no gene assigned.
- Citrate [periplasm] + Succinate [cytosol] ⇌ Citrate [cytosol] + Succinate [periplasm]. Citrate transport via succinate antiport, periplasmatic, no gene assigned.
- 2 H+ [periplasm] + Succinate [periplasm] → 2 H+ [cytosol] + Succinate [cytosol]. succinate transport via proton symport (2 H), periplasmatic, no gene assigned.
- Succinate [cytosol] ⇌ Succinate [periplasm]. Succinate transport via diffusion, periplasmatic, no gene assigned.
- 3 H+ [periplasm] + Succinate [periplasm] → 3 H+ [cytosol] + Succinate [cytosol]. Succintate transport via proton symport (3 H), periplasmatic, no gene assigned.
- Succinate [extracellular space] ⇌ Succinate [periplasm]. Succinate diffusion extracellular to periplasm, no gene assigned.
- Chloride [extracellular space] ⇌ Chloride [periplasm]. Chloride diffusion extracellular to periplasm, no gene assigned.
- Chloride [periplasm] ⇌ Chloride [cytosol]. Major Facilitator(MFS) TCDB:2.A.1.14.6, periplasmatic, no gene assigned.
- CO2 [extracellular space] ⇌ CO2 [periplasm]. carbon dioxide diffusion extracellular to periplasm, no gene assigned.
- CO2 [periplasm] ⇌ CO2 [cytosol]. CO2 Transporter via Diffusion, periplasmatic, no gene assigned.
- Co2+ [extracellular space] ⇌ Co2+ [periplasm]. Co2+ diffusion extracellular to periplasm, no gene assigned.
- Co2+ [cytosol] ⇌ Co2+ [periplasm]. cobalt transport in/out via permease (no H+), periplasmatic, no gene assigned.
- L-Carnitine [extracellular space] ⇌ L-Carnitine [periplasm]. L-Carnitine diffusion extracellular to periplasm, no gene assigned.
- L-Carnitine [periplasm] + gamma-butyrobetaine [cytosol] ⇌ L-Carnitine [cytosol] + gamma-butyrobetaine [periplasm]. Carnitine/butyrobetaine antiporter, periplasmatic, no gene assigned.
- gamma-butyrobetaine [extracellular space] ⇌ gamma-butyrobetaine [periplasm]. gamma-butyrobetaine diffusion extracellular to periplasm, no gene assigned.
- cytosine [extracellular space] ⇌ cytosine [periplasm]. cytosine diffusion extracellular to periplasm, no gene assigned.
- cytosine [periplasm] + H+ [periplasm] → cytosine [cytosol] + H+ [cytosol]. cytosine transport in via proton symport, periplasmatic, no gene assigned.
- crotonobetaine [extracellular space] ⇌ crotonobetaine [periplasm]. crotonobetaine diffusion extracellular to periplasm, no gene assigned.
- crotonobetaine [cytosol] → crotonobetaine [periplasm]. Crotonobetaine transport, periplasmatic, no gene assigned.
- Cu2+ [extracellular space] ⇌ Cu2+ [periplasm]. Cu2+ diffusion extracellular to periplasm, no gene assigned.
- ATP [cytosol] + Cu2+ [periplasm] + H2O [cytosol] → ADP [cytosol] + Cu2+ [cytosol] + H+ [cytosol] + phosphate [cytosol]. Copper transport via ABC system, periplasmatic, no gene assigned.
- ATP [cytosol] + Cu2+ [cytosol] + H2O [cytosol] → ADP [cytosol] + Cu2+ [periplasm] + H+ [cytosol] + phosphate [cytosol]. Copper export via ATPase, periplasmatic, no gene assigned.
- L-cysteine [extracellular space] ⇌ L-cysteine [periplasm]. L-cysteine diffusion extracellular to periplasm, no gene assigned.
- L-cysteine [periplasm] + H+ [periplasm] ⇌ L-cysteine [cytosol] + H+ [cytosol]. L-cysteine reversible transport via proton symport, periplasmatic, no gene assigned.
- Cytidine [extracellular space] ⇌ Cytidine [periplasm]. Cytidine diffusion extracellular to periplasm, no gene assigned.
- Cytidine [periplasm] + H+ [periplasm] ⇌ Cytidine [cytosol] + H+ [cytosol]. Cytidine Transport in via Proton Symport, Reversible, periplasmatic, no gene assigned.
- Clonazepam [extracellular space] ⇌ Clonazepam [periplasm]. Clonazepam diffusion extracellular to periplasm, no gene assigned.
- 2-deoxyadenosine [extracellular space] ⇌ 2-deoxyadenosine [periplasm]. 2-deoxyadenosine diffusion extracellular to periplasm, no gene assigned.
- 2-deoxyadenosine [periplasm] + H+ [periplasm] ⇌ 2-deoxyadenosine [cytosol] + H+ [cytosol]. deoxyadenosine transport in via proton symport reversible, periplasmatic, no gene assigned.
- deoxycholic acid [extracellular space] ⇌ deoxycholic acid [periplasm]. deoxycholic acid diffusion extracellular to periplasm, no gene assigned.
- Deoxycytidine [extracellular space] ⇌ Deoxycytidine [periplasm]. Deoxycytidine diffusion extracellular to periplasm, no gene assigned.
- Deoxycytidine [periplasm] + H+ [periplasm] ⇌ Deoxycytidine [cytosol] + H+ [cytosol]. deoxycytidine transport in via proton symport reversible, periplasmatic, no gene assigned.
- Gemcitabine [extracellular space] ⇌ Gemcitabine [periplasm]. Gemcitabine diffusion extracellular to periplasm, no gene assigned.
- Gemcitabine + H2O + H+ → 2,2-Difluorodeoxyuridine + Ammonium in the periplasm. Cytidine Deaminase (Gemcitabine), periplasmatic, no gene assigned.
- 2,2-Difluorodeoxyuridine [extracellular space] ⇌ 2,2-Difluorodeoxyuridine [periplasm]. 2,2-Difluorodeoxyuridine diffusion extracellular to periplasm, no gene assigned.
- glycochenodeoxycholate [extracellular space] ⇌ glycochenodeoxycholate [periplasm]. glycochenodeoxycholate diffusion extracellular to periplasm, no gene assigned.
- Deoxyguanosine [extracellular space] ⇌ Deoxyguanosine [periplasm]. Deoxyguanosine diffusion extracellular to periplasm, no gene assigned.
- Deoxyguanosine [periplasm] + H+ [periplasm] → Deoxyguanosine [cytosol] + H+ [cytosol]. deoxyguanosine transport in via proton symport, periplasmatic, no gene assigned.
- 5,6-Dihydro-5-fluorouracil [extracellular space] ⇌ 5,6-Dihydro-5-fluorouracil [periplasm]. 5,6-Dihydro-5-fluorouracil diffusion extracellular to periplasm, no gene assigned.
- 5,6-Dihydro-5-fluorouracil [periplasm] ⇌ 5,6-Dihydro-5-fluorouracil [cytosol]. 5,6-Dihydro 5-Fluoro Uracil Transport via Faciliated Diffusion, periplasmatic, no gene assigned.
- Deoxyinosine [extracellular space] ⇌ Deoxyinosine [periplasm]. Deoxyinosine diffusion extracellular to periplasm, no gene assigned.
- Deoxyinosine [periplasm] + H+ [periplasm] → Deoxyinosine [cytosol] + H+ [cytosol]. deoxyinosine transport in via proton symport, periplasmatic, no gene assigned.
- Dimethyl sulfoxide [extracellular space] ⇌ Dimethyl sulfoxide [periplasm]. Dimethyl sulfoxide diffusion extracellular to periplasm, no gene assigned.
- Dimethyl sulfide [extracellular space] ⇌ Dimethyl sulfide [periplasm]. Dimethyl sulfide diffusion extracellular to periplasm, no gene assigned.
- 2-deoxy-D-ribose [extracellular space] ⇌ 2-deoxy-D-ribose [periplasm]. 2-deoxy-D-ribose diffusion extracellular to periplasm, no gene assigned.
- ATP [cytosol] + 2-deoxy-D-ribose [periplasm] + H2O [cytosol] → ADP [cytosol] + 2-deoxy-D-ribose [cytosol] + H+ [cytosol] + phosphate [cytosol]. Deoxyribose transport via ABC system, periplasmatic, no gene assigned.
- Deoxyuridine [extracellular space] ⇌ Deoxyuridine [periplasm]. Deoxyuridine diffusion extracellular to periplasm, no gene assigned.
- Deoxyuridine [periplasm] + H+ [periplasm] → Deoxyuridine [cytosol] + H+ [cytosol]. deoxyuridine transport in via proton symport, periplasmatic, no gene assigned.
- Ethanolamine [extracellular space] ⇌ Ethanolamine [periplasm]. etha[c] diffusion extracellular to periplasm, no gene assigned.
- Ethanolamine [periplasm] + H+ [periplasm] → Ethanolamine [cytosol] + H+ [cytosol]. Ethanolamine transport in via proton symport, periplasmatic, no gene assigned.
- Ethanol [extracellular space] ⇌ Ethanol [periplasm]. ethanol diffusion extracellular to periplasm, no gene assigned.
- Ethanol [periplasm] + H+ [periplasm] ⇌ Ethanol [cytosol] + H+ [cytosol]. ethanol reversible transport via proton symport, periplasmatic, no gene assigned.
- 5-Fluorocytosine [extracellular space] ⇌ 5-Fluorocytosine [periplasm]. 5-Fluorocytosine diffusion extracellular to periplasm, no gene assigned.
- 5-Fluorocytosine [periplasm] ⇌ 5-Fluorocytosine [cytosol]. 5-fluorocytosine transport via Faciliated Diffusion, periplasmatic, no gene assigned.
- Fe2+ [extracellular space] ⇌ Fe2+ [periplasm]. Fe2+ diffusion extracellular to periplasm, no gene assigned.
- ATP [cytosol] + Fe2+ [periplasm] + H2O [cytosol] → ADP [cytosol] + Fe2+ [cytosol] + H+ [cytosol] + phosphate [cytosol]. iron (II) transport via ABC system, periplasmatic, no gene assigned.
- Fe3+ [extracellular space] ⇌ Fe3+ [periplasm]. Fe3+ diffusion extracellular to periplasm, no gene assigned.
- ATP [cytosol] + Fe3+ [periplasm] + H2O [cytosol] → ADP [cytosol] + Fe3+ [cytosol] + H+ [cytosol] + phosphate [cytosol]. iron (III) transport via ABC system, periplasmatic (EC 3.6.3.30), no gene assigned.
- Ferrichrome [extracellular space] ⇌ Ferrichrome [periplasm]. Ferrichrome diffusion extracellular to periplasm, no gene assigned.
- ATP [cytosol] + Ferrichrome [periplasm] + H2O [cytosol] → ADP [cytosol] + Ferrichrome [cytosol] + H+ [cytosol] + phosphate [cytosol]. Ferrichrome transport via ABC module, periplasmatic (EC 3.6.3.34), no gene assigned.
- Formate [extracellular space] ⇌ Formate [periplasm]. Formate diffusion extracellular to periplasm, no gene assigned.
- Formate [periplasm] + H+ [periplasm] ⇌ Formate [cytosol] + H+ [cytosol]. formate transport in via proton symport, periplasmatic, no gene assigned.
- D-Fructose [extracellular space] ⇌ D-Fructose [periplasm]. D-Fructose diffusion extracellular to periplasm, no gene assigned.
- D-Fructose [periplasm] + Phosphoenolpyruvate [cytosol] → D-Fructose 1-phosphate [cytosol] + Pyruvate [cytosol]. D-fructose transport via PEP:Pyr PTS, periplasmatic, no gene assigned.
- L-Fucose 1-phosphate [extracellular space] ⇌ L-Fucose 1-phosphate [periplasm]. L-Fucose 1-phosphate diffusion extracellular to periplasm, no gene assigned.
- L-Fucose 1-phosphate [periplasm] + 2 phosphate [cytosol] ⇌ L-Fucose 1-phosphate [cytosol] + 2 phosphate [periplasm]. Fucose 1-phosphate transport via phosphate antiport, periplasmatic, no gene assigned.
- L-fucose [extracellular space] ⇌ L-fucose [periplasm]. L-fucose diffusion extracellular to periplasm, no gene assigned.
- 2 L-fucose [periplasm] + H+ [periplasm] ⇌ 2 L-fucose [cytosol] + H+ [cytosol]. L-fucose transport via proton symport (2 per proton), periplasmatic, no gene assigned.
- Fumarate [extracellular space] ⇌ Fumarate [periplasm]. Fumarate diffusion extracellular to periplasm, no gene assigned.
- Fumarate [periplasm] + 2 H+ [periplasm] → Fumarate [cytosol] + 2 H+ [cytosol]. Fumarate transport via proton symport (2 H), periplasmatic, no gene assigned.
- Fumarate [periplasm] + H+ [periplasm] ⇌ Fumarate [cytosol] + H+ [cytosol]. fumarate reversible transport via symport, periplasmatic, no gene assigned.
- D-Glucose 6-phosphate [extracellular space] ⇌ D-Glucose 6-phosphate [periplasm]. D-Glucose 6-phosphate diffusion extracellular to periplasm, no gene assigned.
- D-Glucose 6-phosphate [periplasm] + 2 phosphate [cytosol] → D-Glucose 6-phosphate [cytosol] + 2 phosphate [periplasm]. Glucose-6-phosphate transport via phosphate antiport, periplasmatic, no gene assigned.
- D-Galactonate [extracellular space] ⇌ D-Galactonate [periplasm]. D-Galactonate diffusion extracellular to periplasm, no gene assigned.
- D-Galactonate [periplasm] + H+ [periplasm] ⇌ D-Galactonate [cytosol] + H+ [cytosol]. D-galactonate transport via proton symport, reversible, periplasmatic, no gene assigned.
- D-Galactarate [extracellular space] ⇌ D-Galactarate [periplasm]. D-Galactarate diffusion extracellular to periplasm, no gene assigned.
- D-Galactarate [periplasm] + H+ [periplasm] ⇌ D-Galactarate [cytosol] + H+ [cytosol]. galactarate transport in via proton symport, periplasmatic, no gene assigned.
- galactitol [extracellular space] ⇌ galactitol [periplasm]. galactitol diffusion extracellular to periplasm, no gene assigned.
- galactitol [periplasm] + Phosphoenolpyruvate [cytosol] → Galactitol 1-phosphate [cytosol] + Pyruvate [cytosol]. Galactitol transport via PEP:Pyr PTS, periplasmatic, no gene assigned.
- D-Galacturonate [cytosol] + H+ [cytosol] ⇌ D-Galacturonate [periplasm] + H+ [periplasm]. galacturonate transport in via proton symport, periplasmatic, no gene assigned.
- D-Galacturonate [extracellular space] ⇌ D-Galacturonate [periplasm]. D-Galacturonate diffusion extracellular to periplasm, no gene assigned.
- D-Galactose [extracellular space] ⇌ D-Galactose [periplasm]. D-Galactose diffusion extracellular to periplasm, no gene assigned.
- ATP [cytosol] + D-Galactose [periplasm] + H2O [cytosol] → ADP [cytosol] + D-Galactose [cytosol] + H+ [cytosol] + phosphate [cytosol]. D-galactose transport via ABC system, periplasmatic (EC 3.6.3.17), no gene assigned.
- D-Galactose [periplasm] + 2 H+ [periplasm] ⇌ D-Galactose [cytosol] + 2 H+ [cytosol]. D-Galactose Transport via Proton Symport, periplasmatic, no gene assigned.
- D-Glucosamine [extracellular space] ⇌ D-Glucosamine [periplasm]. D-Glucosamine diffusion extracellular to periplasm, no gene assigned.
- D-Glucosamine [periplasm] + Phosphoenolpyruvate [cytosol] → D-Glucosamine 6-phosphate [cytosol] + Pyruvate [cytosol]. D-glucosamine transport via PEP:Pyr PTS, periplasmatic, no gene assigned.
- D-Glucosamine [periplasm] + H+ [periplasm] ⇌ D-Glucosamine [cytosol] + H+ [cytosol]. glucosamine transport (proton symport), periplasmatic, no gene assigned.
- gamma-butyrobetaine [cytosol] → gamma-butyrobetaine [periplasm]. gamma-butyrobetaine transport, periplasmatic, no gene assigned.
- glycolaldehyde [extracellular space] ⇌ glycolaldehyde [periplasm]. glycolaldehyde diffusion extracellular to periplasm, no gene assigned.
- glycolaldehyde [periplasm] ⇌ glycolaldehyde [cytosol]. Glycoaldehydye reversible transport, periplasmatic, no gene assigned.
- glycocholate [extracellular space] ⇌ glycocholate [periplasm]. Glycocholate diffusion extracellular to periplasm, no gene assigned.
- D-gluconate [extracellular space] ⇌ D-gluconate [periplasm]. D-gluconate diffusion extracellular to periplasm, no gene assigned.
- D-gluconate [periplasm] + H+ [periplasm] ⇌ D-gluconate [cytosol] + H+ [cytosol]. D-gluconate transport via proton symport, reversible, periplasmatic, no gene assigned.
- D-glucarate(2-) [extracellular space] ⇌ D-glucarate(2-) [periplasm]. D-glucarate(2-) diffusion extracellular to periplasm, no gene assigned.
- D-glucarate(2-) [periplasm] + H+ [periplasm] ⇌ D-glucarate(2-) [cytosol] + H+ [cytosol]. glucarate transport in via proton symport, periplasmatic, no gene assigned.
- D-glucuronate [extracellular space] ⇌ D-glucuronate [periplasm]. D-glucuronate diffusion extracellular to periplasm, no gene assigned.
- D-glucuronate [periplasm] + H+ [periplasm] ⇌ D-glucuronate [cytosol] + H+ [cytosol]. glucuronate transport in via proton symport, periplasmatic, no gene assigned.
- D-glucose [extracellular space] ⇌ D-glucose [periplasm]. D-glucose diffusion extracellular to periplasm, no gene assigned.
- ATP [cytosol] + D-glucose [periplasm] + H2O [cytosol] → ADP [cytosol] + D-glucose [cytosol] + H+ [cytosol] + phosphate [cytosol]. D-glucose transport via ABC system, periplasmatic (EC 3.6.3.17), no gene assigned.
- D-glucose [periplasm] + Phosphoenolpyruvate [cytosol] → D-Glucose 6-phosphate [cytosol] + Pyruvate [cytosol]. D-glucose transport via PEP:Pyr PTS, periplasmatic, no gene assigned.
- D-glucose [periplasm] + H+ [periplasm] → D-glucose [cytosol] + H+ [cytosol]. D-glucose transport in via proton symport, periplasmatic, no gene assigned.
- L-glutamine [extracellular space] ⇌ L-glutamine [periplasm]. L-glutamine diffusion extracellular to periplasm, no gene assigned.
- ATP [cytosol] + L-glutamine [periplasm] + H2O [cytosol] → ADP [cytosol] + L-glutamine [cytosol] + H+ [cytosol] + phosphate [cytosol]. L-glutamine transport via ABC system, periplasmatic (EC 3.6.3.21), no gene assigned.
- L-glutamate [extracellular space] ⇌ L-glutamate [periplasm]. L-glutamate diffusion extracellular to periplasm, no gene assigned.
- ATP [cytosol] + L-glutamate [periplasm] + H2O [cytosol] → ADP [cytosol] + L-glutamate [cytosol] + H+ [cytosol] + phosphate [cytosol]. L-glutamate transport via ABC system, periplasmatic (EC 3.6.3.21), no gene assigned.
- L-glutamate [periplasm] + H+ [periplasm] ⇌ L-glutamate [cytosol] + H+ [cytosol]. L-glutamate transport via proton symport, reversible, periplasmatic, no gene assigned.
- L-glutamate [periplasm] + Sodium [periplasm] → L-glutamate [cytosol] + Sodium [cytosol]. Major Facilitator (Mfs) Tcdb:2.A.18.6.3, periplasmatic, no gene assigned.
- Glycyl-L-asparagine [extracellular space] ⇌ Glycyl-L-asparagine [periplasm]. Glycyl-L-asparagine diffusion extracellular to periplasm, no gene assigned.
- ATP [cytosol] + Glycyl-L-asparagine [periplasm] + H2O [cytosol] → ADP [cytosol] + Glycyl-L-asparagine [cytosol] + H+ [cytosol] + phosphate [cytosol]. Glycyl-L-asparagine transport via ABC system, periplasmatic, no gene assigned.
- Glycyl-L-aspartate [extracellular space] ⇌ Glycyl-L-aspartate [periplasm]. Glycyl-L-aspartate diffusion extracellular to periplasm, no gene assigned.
- ATP [cytosol] + Glycyl-L-aspartate [periplasm] + H2O [cytosol] → ADP [cytosol] + Glycyl-L-aspartate [cytosol] + H+ [cytosol] + phosphate [cytosol]. Glycyl-L-aspartate transport via ABC system, periplasmatic, no gene assigned.